Glycine, serine, alanine, and threonine metabolism in Bacillus cereus HuA2 3
Subsystem of AGORA2 Bacillus cereus HuA2 3, a genome-scale metabolic model of Bacillus cereus HuA2 3, version 2.01. It holds 24 reactions and 39 genes.

1. aspartate kinase, irreversible
   L-aspartate + ATP → 4-Phospho-L-aspartate + ADP  (cytosol)
   Genes: 1053202.3.2622.peg or 1053202.3.4715.peg

2. aspartate-semialdehyde dehydrogenase, EC 1.2.1.11
   L-Aspartate 4-semialdehyde + NADP+ + phosphate ⇌ 4-Phospho-L-aspartate + H+ + NADPH  (cytosol)
   Genes: 1053202.3.3261_2.peg or 1053202.3.4716_2.peg

3. choline dehydrogenase, EC 1.1.1.-, 1.1.1.1
   Choline + NAD+ → betaine aldehyde + H+ + NADH  (cytosol)
   Genes: WP_001158487.1 or IG5_RS25975 or WP_000645240.1 or WP_016091118.1 or IG5_RS17245 or WP_001215030.1 or IG5_RS15375

4. betaine-aldehyde dehydrogenase, EC 1.2.1.8
   betaine aldehyde + H2O + NAD+ → glycine betaine + 2 H+ + NADH  (cytosol)
   Genes: IG5_RS20205 or IG5_RS11080

5. betaine-aldehyde dehydrogenase, EC 1.2.1.8
   betaine aldehyde + H2O + NADP+ → glycine betaine + 2 H+ + NADPH  (cytosol)
   Genes: IG5_RS20205 or IG5_RS11080

6. L-Serine hydro-lyase (adding homocysteine)
   Hydrogen sulfide + L-serine → L-cysteine + H2O  (cytosol)
   Genes: IG5_RS25985

7. pro-D[c]:oxygen oxidoreductase (deaminating), EC 1.4.3.3
   O2 + D-proline → 1-pyrroline-2-carboxylate + Hydrogen peroxide + H+  (cytosol)
   Genes: IG5_RS18090

8. Glycine Hydroxymethyltransferase, Reversible, EC 2.1.2.1
   L-serine + 5,6,7,8-Tetrahydrofolate ⇌ Glycine + H2O + 5,10-Methylenetetrahydrofolate  (cytosol)
   Genes: 1053202.3.391.peg

9. glycine-cleavage complex, EC 1.4.4.2
   Glycine + H+ + Lipoylprotein → S-Aminomethyldihydrolipoylprotein + CO2  (cytosol)
   Genes: IG5_RS25260 or IG5_RS25265

10. glycine cleavage complex, EC 2.1.2.10
   S-Aminomethyldihydrolipoylprotein + 5,6,7,8-Tetrahydrofolate → Dihydrolipolprotein + 5,10-Methylenetetrahydrofolate + Ammonium  (cytosol)
   Genes: (IG5_RS25270 and IG5_RS00465) or (WP_000088570.1 or IG5_RS04225)

11. glycine-cleavage complex, EC 1.8.1.4
   Dihydrolipolprotein + NAD+ → H+ + Lipoylprotein + NADH  (cytosol)
   Genes: (unknown gene and IG5_RS00465) or (IG5_RS25260 and IG5_RS00465 and IG5_RS25265)

12. glycine C-acetyltransferase irreversible
   Acetyl-CoA + Glycine → L-2-amino-3-oxobutanoic acid + CoA  (cytosol)
   Genes: 1053202.3.1095_4.peg

13. glycerate dehydrogenase, EC 1.1.1.29
   H+ + 3-hydroxypyruvate + NADH ⇌ D-glycerate + NAD+  (cytosol)
   Genes: (IG5_RS11390 or IG5_RS00045) or (IG5_RS11390 or IG5_RS00045) or (IG5_RS11390 or IG5_RS00045)

14. Glycerate dehydrogenase (NADP), EC 1.1.1.79, 1.1.1.81
   H+ + 3-hydroxypyruvate + NADPH ⇌ D-glycerate + NADP+  (cytosol)
   Genes: (IG5_RS00045 or IG5_RS11390) or (IG5_RS11390 or IG5_RS00045)

15. homoserine dehydrogenase (NADH), EC 1.1.1.3
   L-homoserine + NAD+ ⇌ L-Aspartate 4-semialdehyde + H+ + NADH  (cytosol)
   Genes: 1053202.3.2794.peg or 1053202.3.3430.peg or 1053202.3.475.peg

16. homoserine dehydrogenase (NADPH), EC 1.1.1.3
   L-homoserine + NADP+ ⇌ L-Aspartate 4-semialdehyde + H+ + NADPH  (cytosol)
   Genes: 1053202.3.2794.peg or 1053202.3.3430.peg or 1053202.3.475.peg

17. homoserine kinase, EC 2.7.1.39
   ATP + L-homoserine → ADP + H+ + O-phosphonato-L-homoserine(2-)  (cytosol)
   Genes: 1053202.3.2796_6.peg

18. Threonine Synthase, EC 4.2.3.1
   H2O + O-phosphonato-L-homoserine(2-) → phosphate + L-threonine  (cytosol)
   Genes: 1053202.3.2795.peg

19. L-threonine dehydrogenase, EC 1.1.1.103
   NAD+ + L-threonine → L-2-amino-3-oxobutanoic acid + H+ + NADH  (cytosol)
   Genes: 1053202.3.1096.peg

20. L-Threonine Deaminase, EC 4.3.1.19
   L-threonine → 2-Oxobutanoate + Ammonium  (cytosol)
   Genes: 1053202.3.2658_3.peg or 1053202.3.912_1.peg

21. 3-Phospho-D-glycerateNAD+ 2-oxidoreductase, EC 1.1.1.95
   3-Phospho-D-glycerate + NAD+ ⇌ 3-phosphonatooxypyruvate(3-) + H+ + NADH  (cytosol)
   Genes: 1053202.3.4083.peg

22. Phosphoserine Transaminase, EC 2.6.1.52
   3-phosphonatooxypyruvate(3-) + L-glutamate → 2-Oxoglutarate + O-Phospho-L-serine  (cytosol)
   Genes: 1053202.3.4084_2.peg

23. sarcosine oxidase, EC 1.5.3.1
   H2O + O2 + Sarcosine → formaldehyde + Glycine + Hydrogen peroxide  (cytosol)
   Genes: (IG5_RS18105 or IG5_RS18110) and unknown gene

24. d_Serine deaminase, EC 4.3.1.18
   D-serine → Ammonium + Pyruvate  (cytosol)
   Genes: IG5_RS12890 or WP_000658443.1